One subsystem of modelKMX_BGL (edkerk/pcSecYeastSpecies), a genome-scale metabolic model of an organism or community that the file does not name: 21465 reactions and 269 genes (part 42 of 97).
The model file names no subsystems; reactions are grouped by the subsystem or pathway that their identifiers have in BiGG, VMH, KEGG or MetaCyc, so a group may be only a fragment of its pathway.

7277. KLMA_10508_M9_Survaliancecplx formation of misfoled protein_Yos9p_Hrd1p_Hrd3p
   8 Ubiquitin for Transfer [cytoplasm] + KLMA_10508_M9_misf_G5 [endoplasmic reticulum] => 8 Ubiquitin [cytoplasm] + KLMA 10508 M9 misf G6 [cytoplasm]

7278. KLMA 10508 M9 ERAD sec Dsk2p Rad23p Png1p Uba1p complex
   KLMA 10508 M9 misf G6 [cytoplasm] => 2 N-acetyl-alpha-D-glucosamine 1-phosphate [cytoplasm] + 7 D-mannose [endoplasmic reticulum] + KLMA 10508 misfolding [cytoplasm]

7279. KLMA 10508 M8 GNG G4 mature GLER COPI formation Arf1p Gea1p Gea2p Rer1p Erd2p Cop1p Sec26p Sec27p Sec21p Ret2p Sec28p Ret3p
   2 H2O [cytoplasm] + 2 GTP [cytoplasm] + KLMA 10508 M8 GNG G4 mature[Golgi] [Golgi] => 2 H+ [cytoplasm] + 2 phosphate [cytoplasm] + 2 GDP [cytoplasm] + KLMA 10508 M8 GNG G4 mature COPI G1 [cytoplasm]

7280. KLMA 10508 M8 GNG G4 mature GLER COPI uncoating and fission Rer1p Ret2p Cop1p Sec27p Sec21p Bet1p
   KLMA 10508 M8 GNG G4 mature COPI G1 [cytoplasm] => KLMA_10508_mature [endoplasmic reticulum]

7281. KLMA_10516 Signal peptidase
   H2O [cytoplasm] + KLMA 10516 translocate 3 [cytoplasm] => KLMA_10516 [endoplasmic reticulum] + KLMA_10516_sp [endoplasmic reticulum]

7282. KLMA_10516_export sp to cytosol
   KLMA_10516_sp [endoplasmic reticulum] => KLMA 10516 sp [cytoplasm]

7283. KLMA_10516_M9_Survaliancecplx formation of misfoled protein_Yos9p_Hrd1p_Hrd3p
   8 Ubiquitin for Transfer [cytoplasm] + KLMA_10516_M9_misf_G5 [endoplasmic reticulum] => 8 Ubiquitin [cytoplasm] + KLMA 10516 M9 misf G6 [cytoplasm]

7284. KLMA 10516 M9 ERAD sec Dsk2p Rad23p Png1p Uba1p complex
   KLMA 10516 M9 misf G6 [cytoplasm] => 2 N-acetyl-alpha-D-glucosamine 1-phosphate [cytoplasm] + 7 D-mannose [endoplasmic reticulum] + KLMA 10516 misfolding [cytoplasm]

7285. KLMA 10516 M8 GNG G4 mature HDSVI Arf1p Pep12p Swa2p Chc1p Clc1p Apl4p Apl2p Apm1p Aps1p
   H2O [cytoplasm] + GTP [cytoplasm] + KLMA 10516 M8 GNG G4 mature[Golgi] [Golgi] => H+ [cytoplasm] + phosphate [cytoplasm] + GDP [cytoplasm] + KLMA_10516_M8_GNG_G4_mature [cell envelope]

7286. KLMA 10516 M8 GNG G4 mature HDSVII Vps1p Chc1p Clc1p
   H2O [cytoplasm] + GTP [cytoplasm] + KLMA_10516_M8_GNG_G4_mature [cell envelope] => H+ [cytoplasm] + phosphate [cytoplasm] + GDP [cytoplasm] + KLMA 10516 folding [extracellular]

7287. r_1174_complex_formation
   KLMA 10516 folding [extracellular] => r 1174 complex [cytoplasm]

7288. KLMA_10518 Signal peptidase
   H2O [cytoplasm] + KLMA 10518 translocate 3 [cytoplasm] => KLMA_10518 [endoplasmic reticulum] + KLMA_10518_sp [endoplasmic reticulum]

7289. KLMA_10518_OG_EROG_Pmt2p_Pmt5p_Pmt1p_Pmt6p_Pmt4p_Pmt3p_complex ER O-glycosylation
   dolichyl D-mannosyl phosphate [endoplasmic reticulum] + KLMA_10518 [endoplasmic reticulum] => dolichyl phosphate[endoplasmic reticulum] + KLMA_10518_OG_M1 [endoplasmic reticulum]

7290. KLMA_10518_export sp to cytosol
   KLMA_10518_sp [endoplasmic reticulum] => KLMA 10518 sp [cytoplasm]

7291. KLMA_10518_OG_M1_M9_Survaliancecplx formation of misfoled protein_Yos9p_Hrd1p_Hrd3p
   8 Ubiquitin for Transfer [cytoplasm] + KLMA_10518_OG_M1_M9_misf_G5 [endoplasmic reticulum] => 8 Ubiquitin [cytoplasm] + KLMA 10518 OG M1 M9 misf G6 [cytoplasm]

7292. KLMA 10518 OG M1 M9 ERAD sec Dsk2p Rad23p Png1p Uba1p complex
   KLMA 10518 OG M1 M9 misf G6 [cytoplasm] => 24 N-acetyl-alpha-D-glucosamine 1-phosphate [cytoplasm] + 85 D-mannose [endoplasmic reticulum] + KLMA 10518 misfolding [cytoplasm]

7293. KLMA 10518 OG M1 M8 GNG G4 GOG G2 mature HDSVI Arf1p Pep12p Swa2p Chc1p Clc1p Apl4p Apl2p Apm1p Aps1p
   H2O [cytoplasm] + GTP [cytoplasm] + KLMA 10518 OG M1 M8 GNG G4 GOG G2 mature[Golgi] [Golgi] => H+ [cytoplasm] + phosphate [cytoplasm] + GDP [cytoplasm] + KLMA_10518_OG_M1_M8_GNG_G4_GOG_G2_mature [cell envelope]

7294. KLMA 10518 OG M1 M8 GNG G4 GOG G2 mature HDSVII Vps1p Chc1p Clc1p
   H2O [cytoplasm] + GTP [cytoplasm] + KLMA_10518_OG_M1_M8_GNG_G4_GOG_G2_mature [cell envelope] => H+ [cytoplasm] + phosphate [cytoplasm] + GDP [cytoplasm] + KLMA 10518 folding [extracellular]

7295. r_0096_complex_formation
   KLMA 10518 folding [extracellular] => r 0096 complex [cytoplasm]

7296. r_0098_complex_formation
   KLMA 10518 folding [extracellular] => r 0098 complex [cytoplasm]

7297. r_0105_complex_formation
   KLMA 10518 folding [extracellular] => r 0105 complex [cytoplasm]

7298. KLMA_10519 Signal peptidase
   H2O [cytoplasm] + KLMA 10519 translocate 3 [cytoplasm] => KLMA_10519 [endoplasmic reticulum] + KLMA_10519_sp [endoplasmic reticulum]

7299. KLMA_10519_export sp to cytosol
   KLMA_10519_sp [endoplasmic reticulum] => KLMA 10519 sp [cytoplasm]

7300. KLMA_10519_Survaliancecplx formation of misfoled protein_Yos9p_Hrd1p_Hrd3p
   8 Ubiquitin for Transfer [cytoplasm] + KLMA_10519_misf_G5 [endoplasmic reticulum] => 8 Ubiquitin [cytoplasm] + KLMA 10519 misf G6 [cytoplasm]

7301. KLMA 10519 mature LDSV Arf1p Sec3p Sec5p Sec6p Sec8p Sec10p Sec15p Exo70p Exo84p Sec4p Chc1p Clc1p
   H2O [cytoplasm] + GTP [cytoplasm] + KLMA 10519 mature[Golgi] [Golgi] => H+ [cytoplasm] + phosphate [cytoplasm] + GDP [cytoplasm] + KLMA_10519_folding [cell envelope]

7302. r_1414_1_fwd_complex_formation
   KLMA_10519_folding [cell envelope] => r 1414 1 fwd complex [cytoplasm]

7303. r_1414_1_rvs_complex_formation
   KLMA_10519_folding [cell envelope] => r 1414 1 rvs complex [cytoplasm]

7304. r_1415_2_fwd_complex_formation
   KLMA_10519_folding [cell envelope] => r 1415 2 fwd complex [cytoplasm]

7305. r_1415_2_rvs_complex_formation
   KLMA_10519_folding [cell envelope] => r 1415 2 rvs complex [cytoplasm]

7306. r_1435_2_fwd_complex_formation
   KLMA_10519_folding [cell envelope] => r 1435 2 fwd complex [cytoplasm]

7307. r_1435_2_rvs_complex_formation
   KLMA_10519_folding [cell envelope] => r 1435 2 rvs complex [cytoplasm]

7308. r_1436_2_fwd_complex_formation
   KLMA_10519_folding [cell envelope] => r 1436 2 fwd complex [cytoplasm]

7309. r_1436_2_rvs_complex_formation
   KLMA_10519_folding [cell envelope] => r 1436 2 rvs complex [cytoplasm]

7310. r_1441_2_fwd_complex_formation
   KLMA_10519_folding [cell envelope] => r 1441 2 fwd complex [cytoplasm]

7311. r_1441_2_rvs_complex_formation
   KLMA_10519_folding [cell envelope] => r 1441 2 rvs complex [cytoplasm]

7312. r_1447_1_fwd_complex_formation
   KLMA_10519_folding [cell envelope] => r 1447 1 fwd complex [cytoplasm]

7313. r_1447_1_rvs_complex_formation
   KLMA_10519_folding [cell envelope] => r 1447 1 rvs complex [cytoplasm]

7314. r_1459_2_fwd_complex_formation
   KLMA_10519_folding [cell envelope] => r 1459 2 fwd complex [cytoplasm]

7315. r_1459_2_rvs_complex_formation
   KLMA_10519_folding [cell envelope] => r 1459 2 rvs complex [cytoplasm]

7316. r_1460_3_fwd_complex_formation
   KLMA_10519_folding [cell envelope] => r 1460 3 fwd complex [cytoplasm]

7317. r_1460_3_rvs_complex_formation
   KLMA_10519_folding [cell envelope] => r 1460 3 rvs complex [cytoplasm]

7318. r_1471_2_fwd_complex_formation
   KLMA_10519_folding [cell envelope] => r 1471 2 fwd complex [cytoplasm]

7319. r_1471_2_rvs_complex_formation
   KLMA_10519_folding [cell envelope] => r 1471 2 rvs complex [cytoplasm]

7320. r_1472_2_fwd_complex_formation
   KLMA_10519_folding [cell envelope] => r 1472 2 fwd complex [cytoplasm]

7321. r_1472_2_rvs_complex_formation
   KLMA_10519_folding [cell envelope] => r 1472 2 rvs complex [cytoplasm]

7322. r_1479_2_fwd_complex_formation
   KLMA_10519_folding [cell envelope] => r 1479 2 fwd complex [cytoplasm]

7323. r_1479_2_rvs_complex_formation
   KLMA_10519_folding [cell envelope] => r 1479 2 rvs complex [cytoplasm]

7324. r_1489_2_complex_formation
   KLMA_10519_folding [cell envelope] => r 1489 2 complex [cytoplasm]

7325. r_1490_3_fwd_complex_formation
   KLMA_10519_folding [cell envelope] => r 1490 3 fwd complex [cytoplasm]

7326. r_1490_3_rvs_complex_formation
   KLMA_10519_folding [cell envelope] => r 1490 3 rvs complex [cytoplasm]

7327. r_1492_1_fwd_complex_formation
   KLMA_10519_folding [cell envelope] => r 1492 1 fwd complex [cytoplasm]

7328. r_1492_1_rvs_complex_formation
   KLMA_10519_folding [cell envelope] => r 1492 1 rvs complex [cytoplasm]

7329. r_1493_2_fwd_complex_formation
   KLMA_10519_folding [cell envelope] => r 1493 2 fwd complex [cytoplasm]

7330. r_1493_2_rvs_complex_formation
   KLMA_10519_folding [cell envelope] => r 1493 2 rvs complex [cytoplasm]

7331. r_1494_2_fwd_complex_formation
   KLMA_10519_folding [cell envelope] => r 1494 2 fwd complex [cytoplasm]

7332. r_1494_2_rvs_complex_formation
   KLMA_10519_folding [cell envelope] => r 1494 2 rvs complex [cytoplasm]

7333. r_1584_1_fwd_complex_formation
   KLMA_10519_folding [cell envelope] => r 1584 1 fwd complex [cytoplasm]

7334. r_1584_1_rvs_complex_formation
   KLMA_10519_folding [cell envelope] => r 1584 1 rvs complex [cytoplasm]

7335. r_1643_1_fwd_complex_formation
   KLMA_10519_folding [cell envelope] => r 1643 1 fwd complex [cytoplasm]

7336. r_1643_1_rvs_complex_formation
   KLMA_10519_folding [cell envelope] => r 1643 1 rvs complex [cytoplasm]

7337. r_1644_1_fwd_complex_formation
   KLMA_10519_folding [cell envelope] => r 1644 1 fwd complex [cytoplasm]

7338. r_1644_1_rvs_complex_formation
   KLMA_10519_folding [cell envelope] => r 1644 1 rvs complex [cytoplasm]

7339. r_1658_1_fwd_complex_formation
   KLMA_10519_folding [cell envelope] => r 1658 1 fwd complex [cytoplasm]

7340. r_1658_1_rvs_complex_formation
   KLMA_10519_folding [cell envelope] => r 1658 1 rvs complex [cytoplasm]

7341. r_1661_1_fwd_complex_formation
   KLMA_10519_folding [cell envelope] => r 1661 1 fwd complex [cytoplasm]

7342. r_1661_1_rvs_complex_formation
   KLMA_10519_folding [cell envelope] => r 1661 1 rvs complex [cytoplasm]

7343. r_1666_1_fwd_complex_formation
   KLMA_10519_folding [cell envelope] => r 1666 1 fwd complex [cytoplasm]

7344. r_1666_1_rvs_complex_formation
   KLMA_10519_folding [cell envelope] => r 1666 1 rvs complex [cytoplasm]

7345. KLMA_10527 Signal peptidase
   H2O [cytoplasm] + KLMA 10527 translocate 3 [cytoplasm] => KLMA_10527 [endoplasmic reticulum] + KLMA_10527_sp [endoplasmic reticulum]

7346. KLMA_10527_OG_EROG_Pmt2p_Pmt5p_Pmt1p_Pmt6p_Pmt4p_Pmt3p_complex ER O-glycosylation
   dolichyl D-mannosyl phosphate [endoplasmic reticulum] + KLMA_10527 [endoplasmic reticulum] => dolichyl phosphate[endoplasmic reticulum] + KLMA_10527_OG_M1 [endoplasmic reticulum]

7347. KLMA_10527_export sp to cytosol
   KLMA_10527_sp [endoplasmic reticulum] => KLMA 10527 sp [cytoplasm]

7348. KLMA_10527_OG_M1_M9_Survaliancecplx formation of misfoled protein_Yos9p_Hrd1p_Hrd3p
   8 Ubiquitin for Transfer [cytoplasm] + KLMA_10527_OG_M1_M9_misf_G5 [endoplasmic reticulum] => 8 Ubiquitin [cytoplasm] + KLMA 10527 OG M1 M9 misf G6 [cytoplasm]

7349. KLMA 10527 OG M1 M9 ERAD sec Dsk2p Rad23p Png1p Uba1p complex
   KLMA 10527 OG M1 M9 misf G6 [cytoplasm] => 2 N-acetyl-alpha-D-glucosamine 1-phosphate [cytoplasm] + 8 D-mannose [endoplasmic reticulum] + KLMA 10527 misfolding [cytoplasm]

7350. KLMA 10527 OG M1 M8 GNG G4 GOG G2 mature LDSV Arf1p Sec3p Sec5p Sec6p Sec8p Sec10p Sec15p Exo70p Exo84p Sec4p Chc1p Clc1p
   H2O [cytoplasm] + GTP [cytoplasm] + KLMA 10527 OG M1 M8 GNG G4 GOG G2 mature[Golgi] [Golgi] => H+ [cytoplasm] + phosphate [cytoplasm] + GDP [cytoplasm] + KLMA_10527_folding [cell envelope]

7351. r_1567_5_complex_formation
   KLMA_10527_folding [cell envelope] => r 1567 5 complex [cytoplasm]

7352. r_1627_5_complex_formation
   KLMA_10527_folding [cell envelope] => r 1627 5 complex [cytoplasm]

7353. r_1645_5_complex_formation
   KLMA_10527_folding [cell envelope] => r 1645 5 complex [cytoplasm]

7354. r_1652_5_complex_formation
   KLMA_10527_folding [cell envelope] => r 1652 5 complex [cytoplasm]

7355. r_1656_5_complex_formation
   KLMA_10527_folding [cell envelope] => r 1656 5 complex [cytoplasm]

7356. r_1680_5_complex_formation
   KLMA_10527_folding [cell envelope] => r 1680 5 complex [cytoplasm]

7357. KLMA_10532_Post_translation_PSTA_sec_BIP_NEFS_complex
   15 ATP [cytoplasm] + 15 H2O [cytoplasm] + KLMA 10532 translocate 3 [cytoplasm] => 15 H+ [cytoplasm] + 15 ADP [cytoplasm] + 15 phosphate [cytoplasm] + KLMA_10532 [endoplasmic reticulum]

7358. KLMA_10532_Survaliancecplx formation of misfoled protein_Yos9p_Hrd1p_Hrd3p
   8 Ubiquitin for Transfer [cytoplasm] + KLMA_10532_misf_G5 [endoplasmic reticulum] => 8 Ubiquitin [cytoplasm] + KLMA 10532 misf G6 [cytoplasm]

7359. KLMA 10532 mature LDSV Arf1p Sec3p Sec5p Sec6p Sec8p Sec10p Sec15p Exo70p Exo84p Sec4p Chc1p Clc1p
   H2O [cytoplasm] + GTP [cytoplasm] + KLMA 10532 mature[Golgi] [Golgi] => H+ [cytoplasm] + phosphate [cytoplasm] + GDP [cytoplasm] + KLMA_10532_folding [cell envelope]

7360. r_1318_25_complex_formation
   KLMA_10532_folding [cell envelope] => r 1318 25 complex [cytoplasm]

7361. r_1319_25_fwd_complex_formation
   KLMA_10532_folding [cell envelope] => r 1319 25 fwd complex [cytoplasm]

7362. r_1319_25_rvs_complex_formation
   KLMA_10532_folding [cell envelope] => r 1319 25 rvs complex [cytoplasm]

7363. r_1322_15_complex_formation
   KLMA_10532_folding [cell envelope] => r 1322 15 complex [cytoplasm]

7364. r_1327_25_complex_formation
   KLMA_10532_folding [cell envelope] => r 1327 25 complex [cytoplasm]

7365. r_1330_25_complex_formation
   KLMA_10532_folding [cell envelope] => r 1330 25 complex [cytoplasm]

7366. r_1332_20_complex_formation
   KLMA_10532_folding [cell envelope] => r 1332 20 complex [cytoplasm]

7367. r_1340_16_complex_formation
   KLMA_10532_folding [cell envelope] => r 1340 16 complex [cytoplasm]

7368. r_1342_25_complex_formation
   KLMA_10532_folding [cell envelope] => r 1342 25 complex [cytoplasm]

7369. r_1345_19_complex_formation
   KLMA_10532_folding [cell envelope] => r 1345 19 complex [cytoplasm]

7370. r_1346_7_fwd_complex_formation
   KLMA_10532_folding [cell envelope] => r 1346 7 fwd complex [cytoplasm]

7371. r_1346_7_rvs_complex_formation
   KLMA_10532_folding [cell envelope] => r 1346 7 rvs complex [cytoplasm]

7372. r_1354_26_complex_formation
   KLMA_10532_folding [cell envelope] => r 1354 26 complex [cytoplasm]

7373. r_1356_24_complex_formation
   KLMA_10532_folding [cell envelope] => r 1356 24 complex [cytoplasm]

7374. r_1357_27_complex_formation
   KLMA_10532_folding [cell envelope] => r 1357 27 complex [cytoplasm]

7375. r_1359_15_complex_formation
   KLMA_10532_folding [cell envelope] => r 1359 15 complex [cytoplasm]

7376. r_1361_26_complex_formation
   KLMA_10532_folding [cell envelope] => r 1361 26 complex [cytoplasm]

7377. r_1362_18_complex_formation
   KLMA_10532_folding [cell envelope] => r 1362 18 complex [cytoplasm]

7378. r_1363_27_complex_formation
   KLMA_10532_folding [cell envelope] => r 1363 27 complex [cytoplasm]

7379. r_1364_25_complex_formation
   KLMA_10532_folding [cell envelope] => r 1364 25 complex [cytoplasm]

7380. r_1365_29_complex_formation
   KLMA_10532_folding [cell envelope] => r 1365 29 complex [cytoplasm]

7381. r_1367_27_complex_formation
   KLMA_10532_folding [cell envelope] => r 1367 27 complex [cytoplasm]

7382. r_1368_25_complex_formation
   KLMA_10532_folding [cell envelope] => r 1368 25 complex [cytoplasm]

7383. r_1369_26_complex_formation
   KLMA_10532_folding [cell envelope] => r 1369 26 complex [cytoplasm]

7384. r_1370_16_complex_formation
   KLMA_10532_folding [cell envelope] => r 1370 16 complex [cytoplasm]

7385. r_1371_26_complex_formation
   KLMA_10532_folding [cell envelope] => r 1371 26 complex [cytoplasm]

7386. r_1373_26_complex_formation
   KLMA_10532_folding [cell envelope] => r 1373 26 complex [cytoplasm]

7387. r_1374_25_complex_formation
   KLMA_10532_folding [cell envelope] => r 1374 25 complex [cytoplasm]

7388. r_1375_26_complex_formation
   KLMA_10532_folding [cell envelope] => r 1375 26 complex [cytoplasm]

7389. r_1376_25_complex_formation
   KLMA_10532_folding [cell envelope] => r 1376 25 complex [cytoplasm]

7390. r_1377_27_complex_formation
   KLMA_10532_folding [cell envelope] => r 1377 27 complex [cytoplasm]

7391. r_1378_27_complex_formation
   KLMA_10532_folding [cell envelope] => r 1378 27 complex [cytoplasm]

7392. r_1379_26_complex_formation
   KLMA_10532_folding [cell envelope] => r 1379 26 complex [cytoplasm]

7393. r_1401_25_complex_formation
   KLMA_10532_folding [cell envelope] => r 1401 25 complex [cytoplasm]

7394. r_1402_25_complex_formation
   KLMA_10532_folding [cell envelope] => r 1402 25 complex [cytoplasm]

7395. r_1403_25_complex_formation
   KLMA_10532_folding [cell envelope] => r 1403 25 complex [cytoplasm]

7396. r_1420_6_fwd_complex_formation
   KLMA_10532_folding [cell envelope] => r 1420 6 fwd complex [cytoplasm]

7397. r_1420_6_rvs_complex_formation
   KLMA_10532_folding [cell envelope] => r 1420 6 rvs complex [cytoplasm]

7398. r_1422_6_fwd_complex_formation
   KLMA_10532_folding [cell envelope] => r 1422 6 fwd complex [cytoplasm]

7399. r_1422_6_rvs_complex_formation
   KLMA_10532_folding [cell envelope] => r 1422 6 rvs complex [cytoplasm]

7400. r_1451_13_fwd_complex_formation
   KLMA_10532_folding [cell envelope] => r 1451 13 fwd complex [cytoplasm]

7401. r_1451_13_rvs_complex_formation
   KLMA_10532_folding [cell envelope] => r 1451 13 rvs complex [cytoplasm]

7402. r_1453_18_fwd_complex_formation
   KLMA_10532_folding [cell envelope] => r 1453 18 fwd complex [cytoplasm]

7403. r_1453_18_rvs_complex_formation
   KLMA_10532_folding [cell envelope] => r 1453 18 rvs complex [cytoplasm]

7404. r_1458_19_fwd_complex_formation
   KLMA_10532_folding [cell envelope] => r 1458 19 fwd complex [cytoplasm]

7405. r_1458_19_rvs_complex_formation
   KLMA_10532_folding [cell envelope] => r 1458 19 rvs complex [cytoplasm]

7406. r_1462_10_fwd_complex_formation
   KLMA_10532_folding [cell envelope] => r 1462 10 fwd complex [cytoplasm]

7407. r_1462_10_rvs_complex_formation
   KLMA_10532_folding [cell envelope] => r 1462 10 rvs complex [cytoplasm]

7408. r_1463_10_fwd_complex_formation
   KLMA_10532_folding [cell envelope] => r 1463 10 fwd complex [cytoplasm]

7409. r_1463_10_rvs_complex_formation
   KLMA_10532_folding [cell envelope] => r 1463 10 rvs complex [cytoplasm]

7410. KLMA_10545 Signal peptidase
   H2O [cytoplasm] + KLMA 10545 translocate 3 [cytoplasm] => KLMA_10545 [endoplasmic reticulum] + KLMA_10545_sp [endoplasmic reticulum]

7411. KLMA_10545_export sp to cytosol
   KLMA_10545_sp [endoplasmic reticulum] => KLMA 10545 sp [cytoplasm]

7412. KLMA_10545_M9_Survaliancecplx formation of misfoled protein_Yos9p_Hrd1p_Hrd3p
   8 Ubiquitin for Transfer [cytoplasm] + KLMA_10545_M9_misf_G5 [endoplasmic reticulum] => 8 Ubiquitin [cytoplasm] + KLMA 10545 M9 misf G6 [cytoplasm]

7413. KLMA 10545 M9 ERAD sec Dsk2p Rad23p Png1p Uba1p complex
   KLMA 10545 M9 misf G6 [cytoplasm] => 2 N-acetyl-alpha-D-glucosamine 1-phosphate [cytoplasm] + 7 D-mannose [endoplasmic reticulum] + KLMA 10545 misfolding [cytoplasm]

7414. KLMA 10545 M8 GNG G4 mature LDSV Arf1p Sec3p Sec5p Sec6p Sec8p Sec10p Sec15p Exo70p Exo84p Sec4p Chc1p Clc1p
   H2O [cytoplasm] + GTP [cytoplasm] + KLMA 10545 M8 GNG G4 mature[Golgi] [Golgi] => H+ [cytoplasm] + phosphate [cytoplasm] + GDP [cytoplasm] + KLMA_10545_folding [cell envelope]

7415. r_1321_1_fwd_complex_formation
   KLMA_10545_folding [cell envelope] => r 1321 1 fwd complex [cytoplasm]

7416. r_1321_1_rvs_complex_formation
   KLMA_10545_folding [cell envelope] => r 1321 1 rvs complex [cytoplasm]

7417. r_1323_1_fwd_complex_formation
   KLMA_10545_folding [cell envelope] => r 1323 1 fwd complex [cytoplasm]

7418. r_1323_1_rvs_complex_formation
   KLMA_10545_folding [cell envelope] => r 1323 1 rvs complex [cytoplasm]

7419. r_1324_1_fwd_complex_formation
   KLMA_10545_folding [cell envelope] => r 1324 1 fwd complex [cytoplasm]

7420. r_1324_1_rvs_complex_formation
   KLMA_10545_folding [cell envelope] => r 1324 1 rvs complex [cytoplasm]

7421. r_1326_1_fwd_complex_formation
   KLMA_10545_folding [cell envelope] => r 1326 1 fwd complex [cytoplasm]

7422. r_1326_1_rvs_complex_formation
   KLMA_10545_folding [cell envelope] => r 1326 1 rvs complex [cytoplasm]

7423. r_1331_1_fwd_complex_formation
   KLMA_10545_folding [cell envelope] => r 1331 1 fwd complex [cytoplasm]

7424. r_1331_1_rvs_complex_formation
   KLMA_10545_folding [cell envelope] => r 1331 1 rvs complex [cytoplasm]

7425. r_1334_1_fwd_complex_formation
   KLMA_10545_folding [cell envelope] => r 1334 1 fwd complex [cytoplasm]

7426. r_1334_1_rvs_complex_formation
   KLMA_10545_folding [cell envelope] => r 1334 1 rvs complex [cytoplasm]

7427. r_1335_1_fwd_complex_formation
   KLMA_10545_folding [cell envelope] => r 1335 1 fwd complex [cytoplasm]

7428. r_1335_1_rvs_complex_formation
   KLMA_10545_folding [cell envelope] => r 1335 1 rvs complex [cytoplasm]

7429. r_1336_1_fwd_complex_formation
   KLMA_10545_folding [cell envelope] => r 1336 1 fwd complex [cytoplasm]

7430. r_1336_1_rvs_complex_formation
   KLMA_10545_folding [cell envelope] => r 1336 1 rvs complex [cytoplasm]

7431. r_1337_1_fwd_complex_formation
   KLMA_10545_folding [cell envelope] => r 1337 1 fwd complex [cytoplasm]

7432. r_1337_1_rvs_complex_formation
   KLMA_10545_folding [cell envelope] => r 1337 1 rvs complex [cytoplasm]

7433. r_1338_1_fwd_complex_formation
   KLMA_10545_folding [cell envelope] => r 1338 1 fwd complex [cytoplasm]

7434. r_1338_1_rvs_complex_formation
   KLMA_10545_folding [cell envelope] => r 1338 1 rvs complex [cytoplasm]

7435. r_1339_1_fwd_complex_formation
   KLMA_10545_folding [cell envelope] => r 1339 1 fwd complex [cytoplasm]

7436. r_1339_1_rvs_complex_formation
   KLMA_10545_folding [cell envelope] => r 1339 1 rvs complex [cytoplasm]

7437. r_1343_1_fwd_complex_formation
   KLMA_10545_folding [cell envelope] => r 1343 1 fwd complex [cytoplasm]

7438. r_1343_1_rvs_complex_formation
   KLMA_10545_folding [cell envelope] => r 1343 1 rvs complex [cytoplasm]

7439. r_1344_1_fwd_complex_formation
   KLMA_10545_folding [cell envelope] => r 1344 1 fwd complex [cytoplasm]

7440. r_1344_1_rvs_complex_formation
   KLMA_10545_folding [cell envelope] => r 1344 1 rvs complex [cytoplasm]

7441. r_1350_1_fwd_complex_formation
   KLMA_10545_folding [cell envelope] => r 1350 1 fwd complex [cytoplasm]

7442. r_1350_1_rvs_complex_formation
   KLMA_10545_folding [cell envelope] => r 1350 1 rvs complex [cytoplasm]

7443. r_1355_1_fwd_complex_formation
   KLMA_10545_folding [cell envelope] => r 1355 1 fwd complex [cytoplasm]

7444. r_1355_1_rvs_complex_formation
   KLMA_10545_folding [cell envelope] => r 1355 1 rvs complex [cytoplasm]

7445. r_1380_1_fwd_complex_formation
   KLMA_10545_folding [cell envelope] => r 1380 1 fwd complex [cytoplasm]

7446. r_1380_1_rvs_complex_formation
   KLMA_10545_folding [cell envelope] => r 1380 1 rvs complex [cytoplasm]

7447. r_1381_1_fwd_complex_formation
   KLMA_10545_folding [cell envelope] => r 1381 1 fwd complex [cytoplasm]

7448. r_1381_1_rvs_complex_formation
   KLMA_10545_folding [cell envelope] => r 1381 1 rvs complex [cytoplasm]

7449. r_1382_2_fwd_complex_formation
   KLMA_10545_folding [cell envelope] => r 1382 2 fwd complex [cytoplasm]

7450. r_1382_2_rvs_complex_formation
   KLMA_10545_folding [cell envelope] => r 1382 2 rvs complex [cytoplasm]

7451. r_1390_1_fwd_complex_formation
   KLMA_10545_folding [cell envelope] => r 1390 1 fwd complex [cytoplasm]

7452. r_1390_1_rvs_complex_formation
   KLMA_10545_folding [cell envelope] => r 1390 1 rvs complex [cytoplasm]

7453. r_1392_1_fwd_complex_formation
   KLMA_10545_folding [cell envelope] => r 1392 1 fwd complex [cytoplasm]

7454. r_1392_1_rvs_complex_formation
   KLMA_10545_folding [cell envelope] => r 1392 1 rvs complex [cytoplasm]

7455. r_1395_1_fwd_complex_formation
   KLMA_10545_folding [cell envelope] => r 1395 1 fwd complex [cytoplasm]

7456. r_1395_1_rvs_complex_formation
   KLMA_10545_folding [cell envelope] => r 1395 1 rvs complex [cytoplasm]

7457. r_1398_1_fwd_complex_formation
   KLMA_10545_folding [cell envelope] => r 1398 1 fwd complex [cytoplasm]

7458. r_1398_1_rvs_complex_formation
   KLMA_10545_folding [cell envelope] => r 1398 1 rvs complex [cytoplasm]

7459. r_1426_1_fwd_complex_formation
   KLMA_10545_folding [cell envelope] => r 1426 1 fwd complex [cytoplasm]

7460. r_1426_1_rvs_complex_formation
   KLMA_10545_folding [cell envelope] => r 1426 1 rvs complex [cytoplasm]

7461. r_1434_1_fwd_complex_formation
   KLMA_10545_folding [cell envelope] => r 1434 1 fwd complex [cytoplasm]

7462. r_1434_1_rvs_complex_formation
   KLMA_10545_folding [cell envelope] => r 1434 1 rvs complex [cytoplasm]

7463. r_1562_1_fwd_complex_formation
   KLMA_10545_folding [cell envelope] => r 1562 1 fwd complex [cytoplasm]

7464. r_1562_1_rvs_complex_formation
   KLMA_10545_folding [cell envelope] => r 1562 1 rvs complex [cytoplasm]

7465. KLMA_10546 Signal peptidase
   H2O [cytoplasm] + KLMA 10546 translocate 3 [cytoplasm] => KLMA_10546 [endoplasmic reticulum] + KLMA_10546_sp [endoplasmic reticulum]

7466. KLMA_10546_export sp to cytosol
   KLMA_10546_sp [endoplasmic reticulum] => KLMA 10546 sp [cytoplasm]

7467. KLMA_10546_M9_Survaliancecplx formation of misfoled protein_Yos9p_Hrd1p_Hrd3p
   8 Ubiquitin for Transfer [cytoplasm] + KLMA_10546_M9_misf_G5 [endoplasmic reticulum] => 8 Ubiquitin [cytoplasm] + KLMA 10546 M9 misf G6 [cytoplasm]

7468. KLMA 10546 M9 ERAD sec Dsk2p Rad23p Png1p Uba1p complex
   KLMA 10546 M9 misf G6 [cytoplasm] => 4 N-acetyl-alpha-D-glucosamine 1-phosphate [cytoplasm] + 14 D-mannose [endoplasmic reticulum] + KLMA 10546 misfolding [cytoplasm]

7469. KLMA 10546 M8 GNG G4 mature LDSV Arf1p Sec3p Sec5p Sec6p Sec8p Sec10p Sec15p Exo70p Exo84p Sec4p Chc1p Clc1p
   H2O [cytoplasm] + GTP [cytoplasm] + KLMA 10546 M8 GNG G4 mature[Golgi] [Golgi] => H+ [cytoplasm] + phosphate [cytoplasm] + GDP [cytoplasm] + KLMA_10546_folding [cell envelope]

7470. r_1321_2_fwd_complex_formation
   KLMA_10546_folding [cell envelope] => r 1321 2 fwd complex [cytoplasm]

7471. r_1321_2_rvs_complex_formation
   KLMA_10546_folding [cell envelope] => r 1321 2 rvs complex [cytoplasm]

7472. r_1323_2_fwd_complex_formation
   KLMA_10546_folding [cell envelope] => r 1323 2 fwd complex [cytoplasm]

7473. r_1323_2_rvs_complex_formation
   KLMA_10546_folding [cell envelope] => r 1323 2 rvs complex [cytoplasm]

7474. r_1324_2_fwd_complex_formation
   KLMA_10546_folding [cell envelope] => r 1324 2 fwd complex [cytoplasm]

7475. r_1324_2_rvs_complex_formation
   KLMA_10546_folding [cell envelope] => r 1324 2 rvs complex [cytoplasm]

7476. r_1326_2_fwd_complex_formation
   KLMA_10546_folding [cell envelope] => r 1326 2 fwd complex [cytoplasm]

7477. r_1326_2_rvs_complex_formation
   KLMA_10546_folding [cell envelope] => r 1326 2 rvs complex [cytoplasm]

7478. r_1331_2_fwd_complex_formation
   KLMA_10546_folding [cell envelope] => r 1331 2 fwd complex [cytoplasm]

7479. r_1331_2_rvs_complex_formation
   KLMA_10546_folding [cell envelope] => r 1331 2 rvs complex [cytoplasm]

7480. r_1334_2_fwd_complex_formation
   KLMA_10546_folding [cell envelope] => r 1334 2 fwd complex [cytoplasm]

7481. r_1334_2_rvs_complex_formation
   KLMA_10546_folding [cell envelope] => r 1334 2 rvs complex [cytoplasm]

7482. r_1335_2_fwd_complex_formation
   KLMA_10546_folding [cell envelope] => r 1335 2 fwd complex [cytoplasm]

7483. r_1335_2_rvs_complex_formation
   KLMA_10546_folding [cell envelope] => r 1335 2 rvs complex [cytoplasm]

7484. r_1336_2_fwd_complex_formation
   KLMA_10546_folding [cell envelope] => r 1336 2 fwd complex [cytoplasm]

7485. r_1336_2_rvs_complex_formation
   KLMA_10546_folding [cell envelope] => r 1336 2 rvs complex [cytoplasm]

7486. r_1337_2_fwd_complex_formation
   KLMA_10546_folding [cell envelope] => r 1337 2 fwd complex [cytoplasm]

7487. r_1337_2_rvs_complex_formation
   KLMA_10546_folding [cell envelope] => r 1337 2 rvs complex [cytoplasm]

7488. r_1338_2_fwd_complex_formation
   KLMA_10546_folding [cell envelope] => r 1338 2 fwd complex [cytoplasm]

7489. r_1338_2_rvs_complex_formation
   KLMA_10546_folding [cell envelope] => r 1338 2 rvs complex [cytoplasm]

7490. r_1339_2_fwd_complex_formation
   KLMA_10546_folding [cell envelope] => r 1339 2 fwd complex [cytoplasm]

7491. r_1339_2_rvs_complex_formation
   KLMA_10546_folding [cell envelope] => r 1339 2 rvs complex [cytoplasm]

7492. r_1343_2_fwd_complex_formation
   KLMA_10546_folding [cell envelope] => r 1343 2 fwd complex [cytoplasm]

7493. r_1343_2_rvs_complex_formation
   KLMA_10546_folding [cell envelope] => r 1343 2 rvs complex [cytoplasm]

7494. r_1344_2_fwd_complex_formation
   KLMA_10546_folding [cell envelope] => r 1344 2 fwd complex [cytoplasm]

7495. r_1344_2_rvs_complex_formation
   KLMA_10546_folding [cell envelope] => r 1344 2 rvs complex [cytoplasm]

7496. r_1350_2_fwd_complex_formation
   KLMA_10546_folding [cell envelope] => r 1350 2 fwd complex [cytoplasm]

7497. r_1350_2_rvs_complex_formation
   KLMA_10546_folding [cell envelope] => r 1350 2 rvs complex [cytoplasm]

7498. r_1355_2_fwd_complex_formation
   KLMA_10546_folding [cell envelope] => r 1355 2 fwd complex [cytoplasm]

7499. r_1355_2_rvs_complex_formation
   KLMA_10546_folding [cell envelope] => r 1355 2 rvs complex [cytoplasm]

7500. r_1380_2_fwd_complex_formation
   KLMA_10546_folding [cell envelope] => r 1380 2 fwd complex [cytoplasm]

7501. r_1380_2_rvs_complex_formation
   KLMA_10546_folding [cell envelope] => r 1380 2 rvs complex [cytoplasm]

7502. r_1381_2_fwd_complex_formation
   KLMA_10546_folding [cell envelope] => r 1381 2 fwd complex [cytoplasm]

7503. r_1381_2_rvs_complex_formation
   KLMA_10546_folding [cell envelope] => r 1381 2 rvs complex [cytoplasm]

7504. r_1382_3_fwd_complex_formation
   KLMA_10546_folding [cell envelope] => r 1382 3 fwd complex [cytoplasm]

7505. r_1382_3_rvs_complex_formation
   KLMA_10546_folding [cell envelope] => r 1382 3 rvs complex [cytoplasm]

7506. r_1390_2_fwd_complex_formation
   KLMA_10546_folding [cell envelope] => r 1390 2 fwd complex [cytoplasm]

7507. r_1390_2_rvs_complex_formation
   KLMA_10546_folding [cell envelope] => r 1390 2 rvs complex [cytoplasm]

7508. r_1392_2_fwd_complex_formation
   KLMA_10546_folding [cell envelope] => r 1392 2 fwd complex [cytoplasm]

7509. r_1392_2_rvs_complex_formation
   KLMA_10546_folding [cell envelope] => r 1392 2 rvs complex [cytoplasm]

7510. r_1395_2_fwd_complex_formation
   KLMA_10546_folding [cell envelope] => r 1395 2 fwd complex [cytoplasm]

7511. r_1395_2_rvs_complex_formation
   KLMA_10546_folding [cell envelope] => r 1395 2 rvs complex [cytoplasm]

7512. r_1398_2_fwd_complex_formation
   KLMA_10546_folding [cell envelope] => r 1398 2 fwd complex [cytoplasm]

7513. r_1398_2_rvs_complex_formation
   KLMA_10546_folding [cell envelope] => r 1398 2 rvs complex [cytoplasm]

7514. r_1426_2_fwd_complex_formation
   KLMA_10546_folding [cell envelope] => r 1426 2 fwd complex [cytoplasm]

7515. r_1426_2_rvs_complex_formation
   KLMA_10546_folding [cell envelope] => r 1426 2 rvs complex [cytoplasm]

7516. r_1434_2_fwd_complex_formation
   KLMA_10546_folding [cell envelope] => r 1434 2 fwd complex [cytoplasm]

7517. r_1434_2_rvs_complex_formation
   KLMA_10546_folding [cell envelope] => r 1434 2 rvs complex [cytoplasm]

7518. r_1562_2_fwd_complex_formation
   KLMA_10546_folding [cell envelope] => r 1562 2 fwd complex [cytoplasm]

7519. r_1562_2_rvs_complex_formation
   KLMA_10546_folding [cell envelope] => r 1562 2 rvs complex [cytoplasm]

7520. KLMA_10547 Signal peptidase
   H2O [cytoplasm] + KLMA 10547 translocate 3 [cytoplasm] => KLMA_10547 [endoplasmic reticulum] + KLMA_10547_sp [endoplasmic reticulum]

7521. KLMA_10547_OG_EROG_Pmt2p_Pmt5p_Pmt1p_Pmt6p_Pmt4p_Pmt3p_complex ER O-glycosylation
   dolichyl D-mannosyl phosphate [endoplasmic reticulum] + KLMA_10547 [endoplasmic reticulum] => dolichyl phosphate[endoplasmic reticulum] + KLMA_10547_OG_M1 [endoplasmic reticulum]

7522. KLMA_10547_export sp to cytosol
   KLMA_10547_sp [endoplasmic reticulum] => KLMA 10547 sp [cytoplasm]

7523. KLMA_10547_OG_M1_M9_Survaliancecplx formation of misfoled protein_Yos9p_Hrd1p_Hrd3p
   8 Ubiquitin for Transfer [cytoplasm] + KLMA_10547_OG_M1_M9_misf_G5 [endoplasmic reticulum] => 8 Ubiquitin [cytoplasm] + KLMA 10547 OG M1 M9 misf G6 [cytoplasm]

7524. KLMA 10547 OG M1 M9 ERAD sec Dsk2p Rad23p Png1p Uba1p complex
   KLMA 10547 OG M1 M9 misf G6 [cytoplasm] => 2 N-acetyl-alpha-D-glucosamine 1-phosphate [cytoplasm] + 8 D-mannose [endoplasmic reticulum] + KLMA 10547 misfolding [cytoplasm]

7525. KLMA 10547 OG M1 M8 GNG G4 GOG G2 mature LDSV Arf1p Sec3p Sec5p Sec6p Sec8p Sec10p Sec15p Exo70p Exo84p Sec4p Chc1p Clc1p
   H2O [cytoplasm] + GTP [cytoplasm] + KLMA 10547 OG M1 M8 GNG G4 GOG G2 mature[Golgi] [Golgi] => H+ [cytoplasm] + phosphate [cytoplasm] + GDP [cytoplasm] + KLMA_10547_folding [cell envelope]

7526. r_1321_3_fwd_complex_formation
   KLMA_10547_folding [cell envelope] => r 1321 3 fwd complex [cytoplasm]

7527. r_1321_3_rvs_complex_formation
   KLMA_10547_folding [cell envelope] => r 1321 3 rvs complex [cytoplasm]

7528. r_1323_3_fwd_complex_formation
   KLMA_10547_folding [cell envelope] => r 1323 3 fwd complex [cytoplasm]

7529. r_1323_3_rvs_complex_formation
   KLMA_10547_folding [cell envelope] => r 1323 3 rvs complex [cytoplasm]

7530. r_1324_3_fwd_complex_formation
   KLMA_10547_folding [cell envelope] => r 1324 3 fwd complex [cytoplasm]

7531. r_1324_3_rvs_complex_formation
   KLMA_10547_folding [cell envelope] => r 1324 3 rvs complex [cytoplasm]

7532. r_1326_3_fwd_complex_formation
   KLMA_10547_folding [cell envelope] => r 1326 3 fwd complex [cytoplasm]

7533. r_1326_3_rvs_complex_formation
   KLMA_10547_folding [cell envelope] => r 1326 3 rvs complex [cytoplasm]

7534. r_1331_3_fwd_complex_formation
   KLMA_10547_folding [cell envelope] => r 1331 3 fwd complex [cytoplasm]

7535. r_1331_3_rvs_complex_formation
   KLMA_10547_folding [cell envelope] => r 1331 3 rvs complex [cytoplasm]

7536. r_1334_3_fwd_complex_formation
   KLMA_10547_folding [cell envelope] => r 1334 3 fwd complex [cytoplasm]

7537. r_1334_3_rvs_complex_formation
   KLMA_10547_folding [cell envelope] => r 1334 3 rvs complex [cytoplasm]

7538. r_1335_3_fwd_complex_formation
   KLMA_10547_folding [cell envelope] => r 1335 3 fwd complex [cytoplasm]

7539. r_1335_3_rvs_complex_formation
   KLMA_10547_folding [cell envelope] => r 1335 3 rvs complex [cytoplasm]

7540. r_1336_3_fwd_complex_formation
   KLMA_10547_folding [cell envelope] => r 1336 3 fwd complex [cytoplasm]

7541. r_1336_3_rvs_complex_formation
   KLMA_10547_folding [cell envelope] => r 1336 3 rvs complex [cytoplasm]

7542. r_1337_3_fwd_complex_formation
   KLMA_10547_folding [cell envelope] => r 1337 3 fwd complex [cytoplasm]

7543. r_1337_3_rvs_complex_formation
   KLMA_10547_folding [cell envelope] => r 1337 3 rvs complex [cytoplasm]

7544. r_1338_3_fwd_complex_formation
   KLMA_10547_folding [cell envelope] => r 1338 3 fwd complex [cytoplasm]

7545. r_1338_3_rvs_complex_formation
   KLMA_10547_folding [cell envelope] => r 1338 3 rvs complex [cytoplasm]

7546. r_1339_3_fwd_complex_formation
   KLMA_10547_folding [cell envelope] => r 1339 3 fwd complex [cytoplasm]

7547. r_1339_3_rvs_complex_formation
   KLMA_10547_folding [cell envelope] => r 1339 3 rvs complex [cytoplasm]

7548. r_1343_3_fwd_complex_formation
   KLMA_10547_folding [cell envelope] => r 1343 3 fwd complex [cytoplasm]

7549. r_1343_3_rvs_complex_formation
   KLMA_10547_folding [cell envelope] => r 1343 3 rvs complex [cytoplasm]

7550. r_1344_3_fwd_complex_formation
   KLMA_10547_folding [cell envelope] => r 1344 3 fwd complex [cytoplasm]

7551. r_1344_3_rvs_complex_formation
   KLMA_10547_folding [cell envelope] => r 1344 3 rvs complex [cytoplasm]

7552. r_1350_3_fwd_complex_formation
   KLMA_10547_folding [cell envelope] => r 1350 3 fwd complex [cytoplasm]

7553. r_1350_3_rvs_complex_formation
   KLMA_10547_folding [cell envelope] => r 1350 3 rvs complex [cytoplasm]

7554. r_1355_3_fwd_complex_formation
   KLMA_10547_folding [cell envelope] => r 1355 3 fwd complex [cytoplasm]

7555. r_1355_3_rvs_complex_formation
   KLMA_10547_folding [cell envelope] => r 1355 3 rvs complex [cytoplasm]

7556. r_1380_3_fwd_complex_formation
   KLMA_10547_folding [cell envelope] => r 1380 3 fwd complex [cytoplasm]

7557. r_1380_3_rvs_complex_formation
   KLMA_10547_folding [cell envelope] => r 1380 3 rvs complex [cytoplasm]

7558. r_1381_3_fwd_complex_formation
   KLMA_10547_folding [cell envelope] => r 1381 3 fwd complex [cytoplasm]

7559. r_1381_3_rvs_complex_formation
   KLMA_10547_folding [cell envelope] => r 1381 3 rvs complex [cytoplasm]

7560. r_1382_4_fwd_complex_formation
   KLMA_10547_folding [cell envelope] => r 1382 4 fwd complex [cytoplasm]

7561. r_1382_4_rvs_complex_formation
   KLMA_10547_folding [cell envelope] => r 1382 4 rvs complex [cytoplasm]

7562. r_1390_3_fwd_complex_formation
   KLMA_10547_folding [cell envelope] => r 1390 3 fwd complex [cytoplasm]

7563. r_1390_3_rvs_complex_formation
   KLMA_10547_folding [cell envelope] => r 1390 3 rvs complex [cytoplasm]

7564. r_1392_3_fwd_complex_formation
   KLMA_10547_folding [cell envelope] => r 1392 3 fwd complex [cytoplasm]

7565. r_1392_3_rvs_complex_formation
   KLMA_10547_folding [cell envelope] => r 1392 3 rvs complex [cytoplasm]

7566. r_1395_3_fwd_complex_formation
   KLMA_10547_folding [cell envelope] => r 1395 3 fwd complex [cytoplasm]

7567. r_1395_3_rvs_complex_formation
   KLMA_10547_folding [cell envelope] => r 1395 3 rvs complex [cytoplasm]

7568. r_1398_3_fwd_complex_formation
   KLMA_10547_folding [cell envelope] => r 1398 3 fwd complex [cytoplasm]

7569. r_1398_3_rvs_complex_formation
   KLMA_10547_folding [cell envelope] => r 1398 3 rvs complex [cytoplasm]

7570. r_1426_3_fwd_complex_formation
   KLMA_10547_folding [cell envelope] => r 1426 3 fwd complex [cytoplasm]

7571. r_1426_3_rvs_complex_formation
   KLMA_10547_folding [cell envelope] => r 1426 3 rvs complex [cytoplasm]

7572. r_1434_3_fwd_complex_formation
   KLMA_10547_folding [cell envelope] => r 1434 3 fwd complex [cytoplasm]

7573. r_1434_3_rvs_complex_formation
   KLMA_10547_folding [cell envelope] => r 1434 3 rvs complex [cytoplasm]

Subsystem: Transport